Porphyrin and chlorophyll metabolism in [Bacteroides] pectinophilus ATCC 43243
Subsystem of Bacteroides pectinophilus ATCC 43243 (cgj-tang/MAMBO_MCMC_run), a genome-scale metabolic model of [Bacteroides] pectinophilus ATCC 43243. It holds 5 reactions and 6 genes.
The model file names no subsystems; reactions are grouped by the subsystem or pathway that their identifiers have in BiGG, VMH, KEGG or MetaCyc, so a group may be only a fragment of its pathway.

- ATP + Cob(I)yrinate a,c diamide + H+ => Adenosyl cobyrinate diamide + triphosphate(5-) in the cytosol. cob(I)yrinic acid a,c-diamide adenosyltransferase (EC 2.5.1.17), encoded by 0000000.0.peg.1167.
- S-Adenosyl-L-methionine + Precorrin 3B => S-Adenosyl-L-homocysteine + 3 H+ + Precorrin 4 in the cytosol. precorrin-3B C17-methyltransferase (EC 2.1.1.131), encoded by 0000000.0.peg.441.
- S-Adenosyl-L-methionine + Precorrin 4 => S-Adenosyl-L-homocysteine + H+ + Precorrin 5 in the cytosol. precorrin-4 C11-methyltransferase (EC 2.1.1.133), encoded by 0000000.0.peg.439.
- H+ + NADPH + Precorrin 6A => NADP+ + Precorrin 6B in the cytosol. precorrin-6A reductase (EC 1.3.1.54), encoded by 0000000.0.peg.442.
- 2 ATP + 2 L-glutamine + H2O + Hydrogenobyrinate => 2 ADP + 2 L-glutamate(1-) + H+ + Hydrogenobyrinate a,c diamide + Diphosphate in the cytosol. Hydrogenobyrinate  <=> Hydrogenobyrinate a,c diamide (EC 6.3.5.9, 6.3.5.11), encoded by 0000000.0.peg.1158 and 0000000.0.peg.1159.

Genes: 0000000.0.peg.1167, 0000000.0.peg.439, 0000000.0.peg.441, 0000000.0.peg.442, 0000000.0.peg.1158, 0000000.0.peg.1159